Toluene degradation in Kytococcus sedentarius (strain ATCC 14392 / DSM 20547 / CCM 314 / 541)
Subsystem of Path2Models BMID000000140788, a genome-scale metabolic model of Kytococcus sedentarius (strain ATCC 14392 / DSM 20547 / CCM 314 / 541). It holds 2 reactions and 4 genes.
The model assigns no subsystems; reactions are grouped by the KEGG pathway of their KEGG reaction, so a group may be only a fragment of its pathway. Arrows are two-way because the pipeline did not curate directions.

1. toluene,NADH:oxygen oxidoreductase (1,2-hydroxylating), EC 1.14.12.11
   H(+) + NADH(2-) + dioxygen + toluene <-> toluene-cis-1,2-dihydrodiol + NAD(+)  (intracellular)
   Genes: Ksed_13360

2. R05599, EC 4.2.1.-
   H2O + (E)-2-benzylidenesuccinyl-CoA(5-) <-> 2-carboxymethyl-3-hydroxyphenylpropionyl-CoA  (intracellular)
   Genes: MetaCyc_GI4L_152_MONOMER or MetaCyc_GI4L_1903_MONOMER or MetaCyc_GI4L_1935_MONOMER

Genes: Ksed_13360, MetaCyc_GI4L_152_MONOMER, MetaCyc_GI4L_1903_MONOMER, MetaCyc_GI4L_1935_MONOMER